Chitobiose Degradation (SMP0472004)

Organism: Pyramidobacter piscolens W5455
Category: Metabolite Pathway / Metabolic
Propagated by homology from SMP0002056

Summary
Diacetylchitobiose (also known as N,N'-diacetylchitobiose and chitobiose) is a sole source of carbon for E.coli. PTS system mannitol-specific EIICBA component facilitates the imports of diacetylchitobiose as well as the phosphorylation to diacetylchitobiose 6'-phosphate. Later on, diacetylchitobiose 6'-phosphate is hydrolyzed to N-monoacetylchitobiose 6'-phosphate, which also produce acetic acid. N-monoacetylchitobiose 6'-phosphate undergoes further hydrolyzation to form N-Acetyl-D-Glucosamine 6-Phosphate and glucosamine by monoacetylchitobiose-6-phosphate hydrolase.